Cardiolipin Biosynthesis CL(a-13:0/14:0/i-18:0/a-25:0) (SMP0675567)

Organism: Rattus norvegicus
Category: Metabolite Pathway / Metabolic
Propagated by homology from SMP0230840

Description:
Cardiolipin (CL) is an important component of the inner mitochondrial membrane where it constitutes about 20% of the total lipid composition. It is essential for the optimal function of numerous enzymes that are involved in mitochondrial energy metabolism (Wikipedia). Cardiolipin biosynthesis occurs mainly in the mitochondria, but there also exists an alternative synthesis route for CDP-diacylglycerol that takes place in the endoplasmic reticulum. This second route may supplement this pathway. All membrane-localized enzymes are coloured dark green in the image. First, dihydroxyacetone phosphate (or glycerone phosphate) from glycolysis is used by the cytosolic enzyme glycerol-3-phosphate dehydrogenase [NAD(+)] to synthesize sn-glycerol 3-phosphate. Second, the mitochondrial outer membrane enzyme glycerol-3-phosphate acyltransferase esterifies an acyl-group to the sn-1 position of sn-glycerol 3-phosphate to form 1-acyl-sn-glycerol 3-phosphate (lysophosphatidic acid or LPA). Third, the enzyme 1-acyl-sn-glycerol-3-phosphate acyltransferase converts LPA into phosphatidic acid (PA or 1,2-diacyl-sn-glycerol 3-phosphate) by esterifying an acyl-group to the sn-2 position of the glycerol backbone. PA is then transferred to the inner mitochondrial membrane to continue cardiolipin synthesis. Fourth, magnesium-dependent phosphatidate cytidylyltransferase catalyzes the conversion of PA into CDP-diacylglycerol. Fifth, CDP-diacylglycerol--glycerol-3-phosphate 3-phosphatidyltransferase synthesizes phosphatidylglycerophosphate (PGP). Sixth, phosphatidylglycerophosphatase and protein-tyrosine phosphatase dephosphorylates PGP to form phosphatidylglycerol (PG). Last, cardiolipin synthase catalyzes the synthesis of cardiolipin by transferring a phosphatidyl group from a second CDP-diacylglycerol to PG. It requires a divalent metal cation cofactor.

References:
PMID 15057822, PMID 22673903, PMID 15489334, PMID 15632090